Glyoxylate and dicarboxylate metabolism in Chlamydia trachomatis serovar B (strain TZ1A828/OT)
Subsystem of Path2Models BMID000000140368, a genome-scale metabolic model of Chlamydia trachomatis serovar B (strain TZ1A828/OT). It holds 8 reactions and 5 genes.
The model assigns no subsystems; reactions are grouped by the KEGG pathway of their KEGG reaction, so a group may be only a fragment of its pathway. Arrows are two-way because the pipeline did not curate directions.

1. citrate hydro-lyase (cis-aconitate-forming) (MNXR443_i), EC 4.2.1.3, 4.2.1.4
   H2O + cis-aconitate(3-) ⇌ citrate  (intracellular)

2. acetyl-CoA:oxaloacetate C-acetyltransferase (thioester-hydrolysing) (MNXR1298_i), EC 2.3.3.1, 2.3.3.3, 4.1.3.7
   H2O + acetyl-CoA(4-) + oxaloacetate ⇌ H(+) + CoA + citrate  (intracellular)

3. 10-Formyltetrahydrofolate amidohydrolase (MNXR2317_i), EC 3.5.1.10
   H2O + 10-formyltetrahydrofolate(2-) ⇌ H(+) + formate + (6S)-5,6,7,8-tetrahydrofolate  (intracellular)

4. 5,10-Methylenetetrahydrofolate:glycine hydroxymethyltransferase (MNXR2619_i), EC 2.1.2.1
   (6R)-5,10-methylenetetrahydrofolate + H2O + glycine ⇌ L-serine + (6S)-5,6,7,8-tetrahydrofolate  (intracellular)
   Genes: CTB_4331 or MetaCyc_GJU4_458_MONOMER

5. L-Serine:glyoxylate aminotransferase (MNXR5465_i), EC 2.6.1.45
   L-serine + glyoxylate ⇌ glycine + 3-hydroxypyruvate  (intracellular)
   Genes: CTB_4331

6. glycine synthase (MNXR2758_i), EC 1.4.4.2, 1.8.1.4, 2.1.2.10
   glycine + (6S)-5,6,7,8-tetrahydrofolate + NAD(+) ⇌ NADH(2-) + CO(2) + NH4(+) + (6R)-5,10-methylenetetrahydrofolate  (intracellular)
   Genes: CTB_2771 or MetaCyc_GJU4_588_MONOMER

7. (S)-malate:NAD+ oxidoreductase (MNXR3464_i), EC 1.1.1.299, 1.1.1.37, 1.1.1.38
   H(+) + NADH(2-) + oxaloacetate ⇌ NAD(+) + (S)-malate  (intracellular)
   Genes: CTB_3741

8. hydrogen-peroxide:hydrogen-peroxide oxidoreductase (MNXR1045_i), EC 1.11.1.21, 1.11.1.6
   2 H2O + dioxygen ⇌ 2 hydrogen peroxide  (intracellular)